Glycolysis / Gluconeogenesis in Ligilactobacillus salivarius
Subsystem of Lactobacillus salivarius strain DSM 20554 (Tjmoutinho/Lactobacillus), a genome-scale metabolic model of Ligilactobacillus salivarius. It holds 22 reactions and 27 genes.
The model file names no subsystems; reactions are grouped by the subsystem or pathway that their identifiers have in BiGG, VMH, KEGG or MetaCyc, so a group may be only a fragment of its pathway.

reaction | equation | compartment | EC | gene rule | PMID
ATP:oxaloacetate carboxy-lyase (transphosphorylating;phosphoenolpyruvate-forming) | ATP + Oxaloacetate -> ADP + CO2 + Phosphoenolpyruvate | cytosol | 4.1.1.49 | 1624__SBML_DOT:SBML_DOT__peg_._1365 | -
ITP:oxaloacetate carboxy-lyase (adding ITP; phosphoenolpyruvate-forming) | Oxaloacetate + ITP <-> CO2 + Phosphoenolpyruvate + IDP | cytosol | 4.1.1.32 | 1624__SBML_DOT:SBML_DOT__peg_._1604 | -
ATP:pyruvate 2-O-phosphotransferase | ATP + Pyruvate <-> ADP + Phosphoenolpyruvate + H+ | cytosol | 2.7.1.40 | 1624__SBML_DOT:SBML_DOT__peg_._1872 | -
2-phospho-D-glycerate hydro-lyase (phosphoenolpyruvate-forming) | 2-Phospho-D-glycerate <-> H2O + Phosphoenolpyruvate | cytosol | 4.2.1.11 | 1624__SBML_DOT:SBML_DOT__peg_._207 | -
Salicin 6-phosphate glucohydrolase | H2O + Salicin-6P -> beta-D-Glucose 6-phosphate + Saligenin | cytosol | 3.2.1.86 | 1624__SBML_DOT:SBML_DOT__peg_._1154 or 1624__SBML_DOT:SBML_DOT__peg_._1154 | -
beta-D-Glucose 6-phosphate ketol-isomerase | beta-D-Glucose 6-phosphate <-> D-fructose-6-phosphate | cytosol | 5.3.1.9 | 1624__SBML_DOT:SBML_DOT__peg_._1439 | -
ATP:beta-D-glucose 6-phosphotransferase | ATP + beta-D-Glucose <-> ADP + H+ + beta-D-Glucose 6-phosphate | cytosol | 2.7.1.1, 2.7.1.2 | 1624__SBML_DOT:SBML_DOT__peg_._1545 | -
alpha-D-Glucose 6-phosphate ketol-isomerase | D-glucose-6-phosphate <-> beta-D-Glucose 6-phosphate | cytosol | 5.1.3.15, 5.3.1.9 | 1624__SBML_DOT:SBML_DOT__peg_._1439 | -
D-Glyceraldehyde-3-phosphate:NAD+ oxidoreductase(phosphorylating) | NAD + Phosphate + Glyceraldehyde3-phosphate <-> NADH + H+ + 1,3-Bisphospho-D-glycerate | cytosol | 1.2.1.12, 1.2.1.59 | 1624__SBML_DOT:SBML_DOT__peg_._210 | -
ATP:3-phospho-D-glycerate 1-phosphotransferase | ATP + 3-Phosphoglycerate <-> ADP + 1,3-Bisphospho-D-glycerate | cytosol | 2.7.2.3 | 1624__SBML_DOT:SBML_DOT__peg_._209 | -
3-phospho-D-glycerate 1,2-phosphomutase | H+ + 1,3-Bisphospho-D-glycerate <-> DPG | cytosol | 5.4.2.1, 5.4.2.4 | 1624__SBML_DOT:SBML_DOT__peg_._220 | -
GTP:oxaloacetate carboxy-lyase (adding GTP;phosphoenolpyruvate-forming) | Oxaloacetate + GTP -> CO2 + GDP + Phosphoenolpyruvate | cytosol | 4.1.1.32 | 1624__SBML_DOT:SBML_DOT__peg_._1604 | -
(S)-Lactate:NAD+ oxidoreductase | NAD + L-Lactate <-> NADH + Pyruvate + H+ | cytosol | 1.1.1.27 | (1624__SBML_DOT:SBML_DOT__peg_._1716 or 1624__SBML_DOT:SBML_DOT__peg_._404 or 1624__SBML_DOT:SBML_DOT__peg_._618) or (1624__SBML_DOT:SBML_DOT__peg_._1716 or 1624__SBML_DOT:SBML_DOT__peg_._404 or 1624__SBML_DOT:SBML_DOT__peg_._618) | -
pyruvate:thiamin diphosphate acetaldehydetransferase (decarboxylating) | Pyruvate + TPP + H+ -> CO2 + 2-Hydroxyethyl-ThPP | cytosol | 1.2.4.1, 2.2.1.6, 4.1.1.1 | 1624__SBML_DOT:SBML_DOT__peg_._795 or (1624__SBML_DOT:SBML_DOT__peg_._762 and 1624__SBML_DOT:SBML_DOT__peg_._763) | -
2-(alpha-Hydroxyethyl)thiamine diphosphate:lipoamide | Lipoamide + 2-Hydroxyethyl-ThPP <-> TPP + S-Acetyldihydrolipoamide | cytosol | 1.2.4.1 | 1624__SBML_DOT:SBML_DOT__peg_._762 and 1624__SBML_DOT:SBML_DOT__peg_._763 | -
acetyl-CoA:enzyme N6-(dihydrolipoyl)lysine S-acetyltransferase | Acetyl-CoA + Dihydrolipoamide <-> CoA + S-Acetyldihydrolipoamide | cytosol | 2.3.1.12 | 1624__SBML_DOT:SBML_DOT__peg_._764 | -
D-glyceraldehyde-3-phosphate aldose-ketose-isomerase | Glyceraldehyde3-phosphate <-> Glycerone-phosphate | cytosol | 5.3.1.1 | 1624__SBML_DOT:SBML_DOT__peg_._208 | -
Arbutin 6-phosphate glucohydrolase | H2O + Arbutin-6P -> Quinol + beta-D-Glucose 6-phosphate | cytosol | 3.2.1.86 | 1624__SBML_DOT:SBML_DOT__peg_._1154 or 1624__SBML_DOT:SBML_DOT__peg_._1154 | -
2-Phospho-D-glycerate 2,3-phosphomutase | 2-Phospho-D-glycerate <-> 3-Phosphoglycerate | cytosol | 5.4.2.1, 5.4.2.11, 5.4.2.12 | 1624__SBML_DOT:SBML_DOT__peg_._281 or 1624__SBML_DOT:SBML_DOT__peg_._515 or 1624__SBML_DOT:SBML_DOT__peg_._528 or 1624__SBML_DOT:SBML_DOT__peg_._838 | -
Ethanol:NAD+ oxidoreductase | NAD + Ethanol <-> NADH + H+ + Acetaldehyde | cytosol | 1.1.1.1, 1.1.1.71 | (1624__SBML_DOT:SBML_DOT__peg_._1110 or 1624__SBML_DOT:SBML_DOT__peg_._851) or (1624__SBML_DOT:SBML_DOT__peg_._1110 or 1624__SBML_DOT:SBML_DOT__peg_._851) | -
alpha-D-Glucose 1-phosphate 1,6-phosphomutase | Glucose-1-phosphate <-> D-glucose-6-phosphate | cytosol | 5.4.2.2, 5.4.2.5 | 1624__SBML_DOT:SBML_DOT__peg_._305 | -
D-glucose 1-epimerase | D-Glucose <-> beta-D-Glucose | cytosol | 5.1.3.3 | 1624__SBML_DOT:SBML_DOT__peg_._307 or 1624__SBML_DOT:SBML_DOT__peg_._520 | -